Path2Models BMID000000140463: Synthesis and degradation of ketone bodies
Organism: Ralstonia metallidurans (strain CH34 / ATCC 43123 / DSM 2839)
4 reactions and 20 genes.
The model assigns no subsystems; reactions are grouped by the KEGG pathway of their KEGG reaction, so a group may be only a fragment of its pathway. Arrows are two-way because the pipeline did not curate directions.

- (R)-3-hydroxybutanoate + NAD(+) <=> H(+) + NADH(2-) + acetoacetate in the intracellular. (R)-3-Hydroxybutanoate:NAD+ oxidoreductase (EC 1.1.1.30), encoded by Rmet_0546 or Rmet_1156 or MetaCyc_GJ5G_571_MONOMER or MetaCyc_GJ5G_1204_MONOMER. KEGG R01361.
- acetoacetate + acetyl-CoA(4-) <=> (3S)-3-hydroxy-3-methylglutaryl-CoA(5-) in the intracellular. (S)-3-hydroxy-3-methylglutaryl-CoA acetoacetate-lyase (acetyl-CoA-forming) (EC 4.1.3.4), encoded by Rmet_0607 or Rmet_2124 or MetaCyc_GJ5G_632_MONOMER or MetaCyc_GJ5G_2248_MONOMER. KEGG R01360.
- acetoacetate + succinyl-CoA(5-) <=> acetoacetyl-CoA(4-) + succinate(2-) in the intracellular. succinyl-CoA:acetoacetate CoA-transferase (EC 2.8.3.5), encoded by Rmet_1153 or Rmet_1154. KEGG R00410.
- CoA + acetoacetyl-CoA(4-) <=> 2 acetyl-CoA(4-) in the intracellular. Acetyl-CoA:acetyl-CoA C-acetyltransferase (EC 2.3.1.16, 2.3.1.9), encoded by Rmet_0106 or Rmet_1357 or Rmet_1362 or Rmet_1853 or Rmet_3805 or Rmet_4413 or Rmet_5156 or Rmet_5432 or Rmet_5499 or Rmet_5510. KEGG R00238.